One subsystem of SRR9205657.asm1 (Gibbons-Lab/2021_microbiome_course_data), a genome-scale metabolic model of an organism or community that the file does not name: 3 reactions and 4 genes.
The model file names no subsystems; reactions are grouped by the subsystem or pathway that their identifiers have in BiGG, VMH, KEGG or MetaCyc, so a group may be only a fragment of its pathway.

1. Dihydrofolate reductase (NAD+), EC 1.5.1.3
   7,8-Dihydrofolate + H+ + Nicotinamide adenine dinucleotide - reduced → Nicotinamide adenine dinucleotide + 5,6,7,8-Tetrahydrofolate  (cytosol)
   Genes: k141_8_143

2. Glycine cleavage complex, EC 2.1.2.10
   S Aminomethyldihydrolipoylprotein CH6NS2X + 5,6,7,8-Tetrahydrofolate → Dihydrolipolprotein H2S2X + 5,10-Methylenetetrahydrofolate + Ammonium  (cytosol)
   Genes: k141_56_17 or (k141_111_104 and k141_56_17)

3. FGFT_1
   N1-(5-Phospho-D-ribosyl)glycinamide + H2O + 5,10-Methenyltetrahydrofolate → N2-Formyl-N1-(5-phospho-D-ribosyl)glycinamide + 2 H+ + 5,6,7,8-Tetrahydrofolate  (cytosol)
   Genes: k141_152_119

Subsystem: One carbon pool by folate